new_model_v3 (LewisLabUCSD/celegans_reconciliation): Selenocompound metabolism
Organism: an organism or community that the file does not name
10 reactions and 12 genes.

reaction | equation | compartment | EC | gene rule | PMID
RC03599: L-selenocysteine selenide-lyase (L-alanine-forming) | Pyridoxine 5-phosphate + Selenocysteine <-> H+ + L-Alanine + Selenide + Pyridoxal 5-phosphate | cytosol | - | F13H8.9 | -
RC03596: Hydrogen selenide:NADP+ oxidoreductase | 3 H2O + 3 Nicotinamide adenine dinucleotide phosphate + Selenide <-> 4 H+ + 3 Nicotinamide adenine dinucleotide phosphate - reduced + Selenite | cytosol | - | C06G3.7 | -
RC03595: ATP:selenide, water phosphotransferase | ATP + H2O + Selenide -> AMP + Phosphate + Selenophosphate | cytosol | - | Y45F10A.4 | -
RC08224: selenophosphate:O-phospho-L-seryl-tRNA(Sec) selenium transferase | Selenophosphate + O-Phosphoseryl-tRNA(Sec) <-> H+ + Diphosphate + L-Selenocysteinyl-tRNA(Sec) | cytosol | - | D1054.13 | -
DMN0073: Selenoprotein synthesis (single aminoacid) | 0.324 ATP + 2.324 H2O + 2 GTP + L-Selenocysteinyl-tRNA(Sec) -> 0.324 ADP + 2.324 H+ + 2.324 Phosphate + 2 GDP + tRNA(Sec) | cytosol | - | C06G3.7 | -
RC09371: S-adenosyl-L-methionine:hydrogen-selenide Se-methyltransferase | S-Adenosyl-L-methionine + Selenide -> H+ + S-Adenosyl-L-homocysteine + Methylselenol | cytosol | - | Y53F4B.4 or ZK1128.2 | -
RC04770: Selenomethionine methanethiol-lyase (deaminating) | H2O + L-Selenomethionine <-> H+ + Ammonium + 2-Oxobutanoate + Methylselenol | cytosol | - | C12C8.2 or F22B8.6 or ZK1127.10 | -
DMN0025: methylselenol demand | Methylselenol -> | cytosol | - | NA | -
RC08223: L-seryl-tRNA(Sec) kinase | ATP + L-Seryl-tRNA(Sec) <-> ADP + O-Phosphoseryl-tRNA(Sec) | cytosol | - | Y49E10.22 | -
RC04929: ATP:selenate adenylyltransferase | ATP + H+ + Selenate -> Diphosphate + Adenylylselenate | cytosol | - | T14G10.1 | -

Genes: C06G3.7, F13H8.9, Y45F10A.4, D1054.13, Y49E10.22, Y53F4B.4, ZK1128.2, T14G10.1, C12C8.2, F22B8.6, ZK1127.10, NA